Valine, leucine and isoleucine biosynthesis in Pseudomonas fulva 12-X
Subsystem of KBase model GCF_000213805.1, a genome-scale metabolic model of Pseudomonas fulva 12-X. It holds 8 reactions and 9 genes.
The model file names no subsystems; reactions are grouped by the subsystem or pathway that their identifiers have in BiGG, VMH, KEGG or MetaCyc, so a group may be only a fragment of its pathway.

reaction | equation | compartment | EC | gene rule | PMID
rxn00902_c0: acetyl-CoA:3-methyl-2-oxobutanoate C-acetyltransferase (thioester-hydrolysing, carboxymethyl-forming) | H2O + Acetyl-CoA + 3-Methyl-2-oxobutanoate -> CoA + H+ + 2-Isopropylmalate | cytosol | 2.3.3.13, 4.1.3.12 | PSEFU_RS07095 and PSEFU_RS05475 | -
rxn02789_c0: 2-Isopropylmalate hydro-lyase | 2-Isopropylmalate <-> H2O + 2-Isopropylmaleate | cytosol | 4.2.1.33 | (PSEFU_RS15345 and PSEFU_RS05615) or (PSEFU_RS05620 and PSEFU_RS15350) or (PSEFU_RS15345 and PSEFU_RS05620 and PSEFU_RS15350 and PSEFU_RS05615) | -
rxn02811_c0: 3-Isopropylmalate hydro-lyase | 3-Isopropylmalate <-> H2O + 2-Isopropylmaleate | cytosol | 4.2.1.33 | (PSEFU_RS15345 and PSEFU_RS05615) or (PSEFU_RS05620 and PSEFU_RS15350) or (PSEFU_RS15345 and PSEFU_RS05620 and PSEFU_RS15350 and PSEFU_RS05615) | -
rxn03436_c0: (S)-2-Aceto-2-hydroxybutanoate:NADP+ oxidoreductase (isomerizing) | 2-Aceto-2-hydroxybutanoate <-> (R)-3-Hydroxy-3-methyl-2-oxopentanoate | cytosol | 1.1.1.86, 5.4.99.3 | PSEFU_RS04340 | -
rxn03435_c0: (R)-2,3-Dihydroxy-3-methylpentanoate:NADP+ oxidoreductase (isomerizing) | NADP + 2,3-Dihydroxy-3-methylvalerate <-> NADPH + H+ + (R)-3-Hydroxy-3-methyl-2-oxopentanoate | cytosol | 1.1.1.86 | PSEFU_RS04340 | -
rxn03062_c0: 3-Isopropylmalate:NAD+ oxidoreductase | NAD + 3-Isopropylmalate <-> NADH + H+ + 2-isopropyl-3-oxosuccinate | cytosol | 1.1.1.85 | PSEFU_RS15340 | -
rxn03437_c0: (R)-2,3-Dihydroxy-3-methylpentanoate hydro-lyase | 2,3-Dihydroxy-3-methylvalerate -> H2O + 3MOP | cytosol | 4.2.1.9 | PSEFU_RS00740 | -
rxn03068_c0: (R)-2,3-Dihydroxy-3-methylbutanoate:NADP+ oxidoreductase (isomerizing) | NADP + 2,3-Dihydroxy-isovalerate <-> NADPH + H+ + 2-Oxo-3-hydroxyisovalerate | cytosol | 1.1.1.86 | PSEFU_RS04340 | -

Genes: PSEFU_RS07095, PSEFU_RS05475, PSEFU_RS04340, PSEFU_RS15345, PSEFU_RS05615, PSEFU_RS05620, PSEFU_RS15350, PSEFU_RS15340, PSEFU_RS00740